AGORA2 Streptococcus agalactiae GB00002: Transport, extracellular (part 2 of 3)
Organism: Streptococcus agalactiae GB00002
475 reactions and 135 genes.

reaction | equation | compartment | EC | gene rule | PMID
beta-glucuronidase reaction product export Diclofenac | Diclofenac [cytosol] → Diclofenac [extracellular space] | several | - | - | -
transport of D-Glucuronate Di-N-Desethylamiodarone Glucuronide Conjugate (DDEA_Glc) | Di-N-Desethylamiodarone Glucuronide Conjugate (DDEA_Glc) [extracellular space] → Di-N-Desethylamiodarone Glucuronide Conjugate (DDEA_Glc) [cytosol] | several | - | 1154891.3.815_58.peg or 1154891.3.816_58.peg | -
beta-glucuronidase reaction product export Di-N-Desethylamiodarone (DDEA) | Di-N-Desethylamiodarone (DDEA) [cytosol] → Di-N-Desethylamiodarone (DDEA) [extracellular space] | several | - | - | -
transport of D-Glucuronate Desmethylastemozole Glucuronide | Desmethylastemozole Glucuronide [extracellular space] → Desmethylastemozole Glucuronide [cytosol] | several | - | 1154891.3.815_58.peg or 1154891.3.816_58.peg | -
beta-glucuronidase reaction product export Desmethylastemizole | Desmethylastemizole [cytosol] → Desmethylastemizole [extracellular space] | several | - | - | -
Gemcitabine (2,2-difluorodeoxycytidine) Purine nucleoside ABC transporter | ATP [cytosol] + Gemcitabine [extracellular space] + Water [cytosol] → ADP [cytosol] + Gemcitabine [cytosol] + proton [cytosol] + hydrogenphosphate [cytosol] | several | - | 1154891.3.1037_23.peg or 1154891.3.1043_22.peg or 1154891.3.1044_23.peg or 1154891.3.1045_24.peg or 1154891.3.1046_25.peg | -
2,2-Difluorodeoxyuridine export | 2,2-Difluorodeoxyuridine [cytosol] → 2,2-Difluorodeoxyuridine [extracellular space] | several | - | 1154891.3.1037_23.peg or 1154891.3.1043_22.peg or 1154891.3.1044_23.peg or 1154891.3.1045_24.peg or 1154891.3.1046_25.peg | -
transport of D-Glucuronate Digoxin 16-Glucuronide | Digoxin 16-Glucuronide [extracellular space] → Digoxin 16-Glucuronide [cytosol] | several | - | 1154891.3.815_58.peg or 1154891.3.816_58.peg | -
beta-glucuronidase reaction product export Digoxin | Digoxin [cytosol] → Digoxin [extracellular space] | several | - | - | -
transport of D-Glucuronate Deleobuvir Glucuronide | Deleobuvir Glucuronide [extracellular space] → Deleobuvir Glucuronide [cytosol] | several | - | 1154891.3.815_58.peg or 1154891.3.816_58.peg | -
beta-glucuronidase reaction product export Deleobuvir | Deleobuvir [cytosol] → Deleobuvir [extracellular space] | several | - | - | -
beta-glucuronidase reaction product export 5-O-Desmethyl Donepezil | 5-O-Desmethyl Donepezil [cytosol] → 5-O-Desmethyl Donepezil [extracellular space] | several | - | - | -
beta-glucuronidase reaction product export 6-O-Desmethyldonepezil | 6-O-Desmethyldonepezil [cytosol] → 6-O-Desmethyldonepezil [extracellular space] | several | - | - | -
transport of D-Glucuronate Donepezil Metabolite M11 | Donepezil Metabolite M11 [extracellular space] → Donepezil Metabolite M11 [cytosol] | several | - | 1154891.3.815_58.peg or 1154891.3.816_58.peg | -
transport of D-Glucuronate Donepezil Metabolite M12 | Donepezil Metabolite M12 [extracellular space] → Donepezil Metabolite M12 [cytosol] | several | - | 1154891.3.815_58.peg or 1154891.3.816_58.peg | -
transport of D-Glucuronate Donepezil Metabolite M13 | Donepezil Metabolite M13 [extracellular space] → Donepezil Metabolite M13 [cytosol] | several | - | 1154891.3.815_58.peg or 1154891.3.816_58.peg | -
transport of D-Glucuronate Donepezil Metabolite M14 | Donepezil Metabolite M14 [extracellular space] → Donepezil Metabolite M14 [cytosol] | several | - | 1154891.3.815_58.peg or 1154891.3.816_58.peg | -
beta-glucuronidase reaction product export Donepezil Metabolite M9 | Donepezil Metabolite M9 [cytosol] → Donepezil Metabolite M9 [extracellular space] | several | - | - | -
transport of D-Glucuronate Etravarine Dihydroxylated Glucuronide | Etravarine Dihydroxylated Glucuronide [extracellular space] → Etravarine Dihydroxylated Glucuronide [cytosol] | several | - | 1154891.3.815_58.peg or 1154891.3.816_58.peg | -
beta-glucuronidase reaction product export Etravarine Dihydroxylated (M4  M5  M6) | Etravarine Dihydroxylated (M4, M5, M6) [cytosol] → Etravarine Dihydroxylated (M4, M5, M6) [extracellular space] | several | - | - | -
transport of D-Glucuronate Dihydroxyvoriconazole Glucuronide | Dihydroxyvoriconazole Glucuronide [extracellular space] → Dihydroxyvoriconazole Glucuronide [cytosol] | several | - | 1154891.3.815_58.peg or 1154891.3.816_58.peg | -
beta-glucuronidase reaction product export Dihydroxyvoriconazole | Dihydroxyvoriconazole [cytosol] → Dihydroxyvoriconazole [extracellular space] | several | - | - | -
Deoxyribose transport via ABC system | ATP [cytosol] + 2-deoxy-D-ribose [extracellular space] + Water [cytosol] → ADP [cytosol] + 2-deoxy-D-ribose [cytosol] + proton [cytosol] + hydrogenphosphate [cytosol] | several | - | SAG0300_RS117935 and SAG0300_RS117940 and SAG0300_RS117930 and SAG0300_RS117945 | -
transport of D-Glucuronate Dextrorphan O-Glucuronide | Dextrorphan O-Glucuronide [extracellular space] → Dextrorphan O-Glucuronide [cytosol] | several | - | 1154891.3.815_58.peg or 1154891.3.816_58.peg | -
beta-glucuronidase reaction product export Dextrorphan | Dextrorphan [cytosol] → Dextrorphan [extracellular space] | several | - | - | -
D-Lactate Transport via Proton Symport | proton [extracellular space] + D-lactate [extracellular space] ⇌ proton [cytosol] + D-lactate [cytosol] | several | - | - | -
transport of D-Glucuronate Efavirenz Glucuronide | Efavirenz Glucuronide [extracellular space] → Efavirenz Glucuronide [cytosol] | several | - | 1154891.3.815_58.peg or 1154891.3.816_58.peg | -
beta-glucuronidase reaction product export Efavirenz | Efavirenz [cytosol] → Efavirenz [extracellular space] | several | - | - | -
transport of D-Glucuronate Eltrombopag Glucuronide (M2) | Eltrombopag Glucuronide (M2) [extracellular space] → Eltrombopag Glucuronide (M2) [cytosol] | several | - | 1154891.3.815_58.peg or 1154891.3.816_58.peg | -
transport of D-Glucuronate Eltrombopag M3 (Glucuronide Conjugate) | Eltrombopag M3 (Glucuronide Conjugate) [extracellular space] → Eltrombopag M3 (Glucuronide Conjugate) [cytosol] | several | - | 1154891.3.815_58.peg or 1154891.3.816_58.peg | -
transport of D-Glucuronate Eltrombopag M4 (Glucuronide Conjugate) | Eltrombopag M4 (Glucuronide Conjugate) [extracellular space] → Eltrombopag M4 (Glucuronide Conjugate) [cytosol] | several | - | 1154891.3.815_58.peg or 1154891.3.816_58.peg | -
beta-glucuronidase reaction product export Eltrombopag | Eltrombopag [cytosol] → Eltrombopag [extracellular space] | several | - | - | -
beta-glucuronidase reaction product export estradiol | Estradiol c [cytosol] → Estradiol c [extracellular space] | several | - | - | -
Transport of estradiol-17-glucuronide | 17beta-estradiol 3-glucosiduronic acid [extracellular space] → 17beta-estradiol 3-glucosiduronic acid [cytosol] | several | - | 1154891.3.815_58.peg or 1154891.3.816_58.peg | -
beta-glucuronidase reaction product export estriol | Estriol c [cytosol] → Estriol c [extracellular space] | several | - | - | -
beta-glucuronidase reaction product export estrone | Estrone cytosol [cytosol] → Estrone cytosol [extracellular space] | several | - | - | -
Transport of Estrone-3-glucuronide | estrone 3-glucosiduronic acid [extracellular space] → estrone 3-glucosiduronic acid [cytosol] | several | - | 1154891.3.815_58.peg or 1154891.3.816_58.peg | -
ethanol reversible transport via proton symport | Ethanol [extracellular space] + proton [extracellular space] ⇌ Ethanol [cytosol] + proton [cytosol] | several | - | - | -
transport of D-Glucuronate Ezetimibe Glucuronide | Ezetimibe Glucuronide [extracellular space] → Ezetimibe Glucuronide [cytosol] | several | - | 1154891.3.815_58.peg or 1154891.3.816_58.peg | -
beta-glucuronidase reaction product export Ezetimibe | Ezetimibe [cytosol] → Ezetimibe [extracellular space] | several | - | - | -
iron (II) transport via ABC system | ATP [cytosol] + Fe2+ [extracellular space] + Water [cytosol] → ADP [cytosol] + Fe2+ [cytosol] + proton [cytosol] + hydrogenphosphate [cytosol] | several | - | - | -
iron (III) transport via ABC system | ATP [cytosol] + Fe3+ [extracellular space] + Water [cytosol] → ADP [cytosol] + Fe3+ [cytosol] + proton [cytosol] + hydrogenphosphate [cytosol] | several | 3.6.3.30 | - | -
Ferrichrome transport via ABC module | ATP [cytosol] + Ferrichrome [extracellular space] + Water [cytosol] → ADP [cytosol] + Ferrichrome [cytosol] + proton [cytosol] + hydrogenphosphate [cytosol] | several | - | (unknown gene and SAG0300_RS114210 and unknown gene) or ((SAG0300_RS116070 or SAG0300_RS114200) and unknown genes | -
iron (III) dicitrate transport via ABC system | ATP [cytosol] + 2 Citrate [extracellular space] + Fe3+ [extracellular space] + Water [cytosol] → ADP [cytosol] + 2 Citrate [cytosol] + Fe3+ [cytosol] + proton [cytosol] + hydrogenphosphate [cytosol] | several | - | SAG0300_RS114195 | -
Folate Transport by ABCa11 | ATP [cytosol] + Folate [cytosol] + Water [cytosol] → ADP [cytosol] + Folate [extracellular space] + proton [cytosol] + hydrogenphosphate [cytosol] | several | - | 1154891.3.477_27.peg | -
formate transport via diffusion | Formate [extracellular space] ⇌ Formate [cytosol] | several | - | - | -
D-fructose transport via PEP:Pyr PTS | D-Fructose [extracellular space] + Phosphoenolpyruvate [cytosol] → D-Fructose 1-phosphate [cytosol] + Pyruvate [cytosol] | several | - | SAG0300_RS115060 and SAG0300_RS116320 and SAG0300_RS116320 and unknown gene and SAG0300_RS116320 | -
transport of D-Glucuronate fluvstatin-glucuronide | fluvstatin-glucuronide [extracellular space] → fluvstatin-glucuronide [cytosol] | several | - | 1154891.3.815_58.peg or 1154891.3.816_58.peg | -
transport of D-Glucuronate des-isopropyl-dihydro-fluvastatin-tetranor-glucuronide | des-isopropyl-dihydro-fluvastatin-tetranor-glucuronide [extracellular space] → des-isopropyl-dihydro-fluvastatin-tetranor-glucuronide [cytosol] | several | - | 1154891.3.815_58.peg or 1154891.3.816_58.peg | -
beta-glucuronidase reaction product export des-isopropyl-dihydro-fluvastatin-tetranor | des-isopropyl-dihydro-fluvastatin-tetranor [cytosol] → des-isopropyl-dihydro-fluvastatin-tetranor [extracellular space] | several | - | - | -
beta-glucuronidase reaction product export fluvastatin | fluvastatin [cytosol] → fluvastatin [extracellular space] | several | - | - | -
Galactitol transport via PEP:Pyr PTS | galactitol [extracellular space] + Phosphoenolpyruvate [cytosol] → Galactitol 1-phosphate [cytosol] + Pyruvate [cytosol] | several | - | SAG0300_RS115060 and SAG0300_RS116620 and unknown genes | -
D-galactose transport via ABC system | ATP [cytosol] + D-Galactose [extracellular space] + Water [cytosol] → ADP [cytosol] + D-Galactose [cytosol] + proton [cytosol] + hydrogenphosphate [cytosol] | several | 3.6.3.17 | - | -
D-glucosamine transport via PEP:Pyr PTS | D-Glucosamine [extracellular space] + Phosphoenolpyruvate [cytosol] → D-Glucosamine 6-phosphate [cytosol] + Pyruvate [cytosol] | several | - | unknown gene and SAG0300_RS115060 | -
gbbtn[c] ABC transport | ATP [cytosol] + gamma-butyrobetaine [extracellular space] + Water [cytosol] → ADP [cytosol] + gamma-butyrobetaine [cytosol] + proton [cytosol] + hydrogenphosphate [cytosol] | several | - | SAG0300_RS116585 and SAG0300_RS116590 and SAG0300_RS116585 | -
Glycoaldehydye reversible transport | glycolaldehyde [extracellular space] ⇌ glycolaldehyde [cytosol] | several | - | - | -
transport of D-Glucuronate glucuronide-conjugate of 3-methoxy-acetaminophen | glucuronide-conjugate of 3-methoxy-acetaminophen [extracellular space] → glucuronide-conjugate of 3-methoxy-acetaminophen [cytosol] | several | - | 1154891.3.815_58.peg or 1154891.3.816_58.peg | -
glucuronate transport in via proton symport | D-glucuronate [extracellular space] + proton [extracellular space] ⇌ D-glucuronate [cytosol] + proton [cytosol] | several | - | - | -
D-glucose transport via ABC system | ATP [cytosol] + D-glucose [extracellular space] + Water [cytosol] → ADP [cytosol] + D-glucose [cytosol] + proton [cytosol] + hydrogenphosphate [cytosol] | several | 3.6.3.17 | SAG0300_RS112285 | -
D-glucose transport via PEP:Pyr PTS | D-glucose [extracellular space] + Phosphoenolpyruvate [cytosol] → D-Glucose 6-phosphate [cytosol] + Pyruvate [cytosol] | several | - | (SAG0300_RS115060 and unknown genes or (SAG0300_RS112125 and SAG0300_RS112125) | -
L-glutamine transport via ABC system | ATP [cytosol] + L-glutamine [extracellular space] + Water [cytosol] → ADP [cytosol] + L-glutamine [cytosol] + proton [cytosol] + hydrogenphosphate [cytosol] | several | 3.6.3.21 | 1154891.3.1923_24.peg | -
transport of D-Glucuronate Galantamine Glucuronide | Galantamine Glucuronide [extracellular space] → Galantamine Glucuronide [cytosol] | several | - | 1154891.3.815_58.peg or 1154891.3.816_58.peg | -
beta-glucuronidase reaction product export Galantamine | Galantamine [cytosol] → Galantamine [extracellular space] | several | - | - | -
L-glutamate transport via proton symport, reversible | L-glutamate [extracellular space] + proton [extracellular space] ⇌ L-glutamate [cytosol] + proton [cytosol] | several | - | - | -
Glycyl-L-asparagine transport via ABC system | ATP [cytosol] + Glycyl-L-asparagine [extracellular space] + Water [cytosol] → ADP [cytosol] + Glycyl-L-asparagine [cytosol] + proton [cytosol] + hydrogenphosphate [cytosol] | several | - | SAG0300_RS118095 or (SAG0300_RS110565 or SAG0300_RS118085) or (SAG0300_RS118090 or SAG0300_RS110560) or SAG0300_RS118075 | -
Glycyl-L-aspartate transport via ABC system | ATP [cytosol] + Glycyl-L-aspartate [extracellular space] + Water [cytosol] → ADP [cytosol] + Glycyl-L-aspartate [cytosol] + proton [cytosol] + hydrogenphosphate [cytosol] | several | - | SAG0300_RS118095 or (SAG0300_RS110565 or SAG0300_RS118085) or (SAG0300_RS118090 or SAG0300_RS110560) or SAG0300_RS118075 | -
Glycine betaine transport via ABC system | ATP [cytosol] + glycine betaine [extracellular space] + Water [cytosol] → ADP [cytosol] + glycine betaine [cytosol] + proton [cytosol] + hydrogenphosphate [cytosol] | several | - | (SAG0300_RS116585 and SAG0300_RS116585 and SAG0300_RS116590) or SAG0300_RS117410 or SAG0300_RS0109985 or SAG0300_RS116590 | -
Glycine betaine transport via proton symport, reversible | glycine betaine [extracellular space] + proton [extracellular space] ⇌ glycine betaine [cytosol] + proton [cytosol] | several | - | SAG0300_RS119065 or SAG0300_RS0109905 | -
glycerol-3-phosphate transport in via proton symport irreversible | Glycerol 3-phosphate [extracellular space] + proton [extracellular space] → Glycerol 3-phosphate [cytosol] + proton [cytosol] | several | - | WP_000914221.1 or SAG0300_RS110220 | -
Gly-Cys ABC transporter | ATP [cytosol] + Gly-Cys [extracellular space] + Water [cytosol] → ADP [cytosol] + Gly-Cys [cytosol] + proton [cytosol] + hydrogenphosphate [cytosol] | several | - | SAG0300_RS118095 or (SAG0300_RS110565 or SAG0300_RS118085) or (SAG0300_RS110560 or SAG0300_RS118090) or SAG0300_RS118075 | -
Glycerol Transport via Channel | Glycerol [cytosol] ⇌ Glycerol [extracellular space] | several | - | SAG0300_RS113200 or SAG0300_RS111165 | -
Glycyl-L-glutamine transport via ABC system | ATP [cytosol] + Glycyl-L-glutamine [extracellular space] + Water [cytosol] → ADP [cytosol] + Glycyl-L-glutamine [cytosol] + proton [cytosol] + hydrogenphosphate [cytosol] | several | - | SAG0300_RS118095 or (SAG0300_RS110565 or SAG0300_RS118085) or (SAG0300_RS118090 or SAG0300_RS110560) or SAG0300_RS118075 | -
Glycyl-L-glutamate transport via ABC system | ATP [cytosol] + Glycyl-L-glutamate [extracellular space] + Water [cytosol] → ADP [cytosol] + Glycyl-L-glutamate [cytosol] + proton [cytosol] + hydrogenphosphate [cytosol] | several | - | SAG0300_RS118095 or (SAG0300_RS118085 or SAG0300_RS110565) or (SAG0300_RS118090 or SAG0300_RS110560) or SAG0300_RS118075 | -
Transport of Glycylleucine by the Apical Pept1 Amino Acid Transporters | Glycylleucine [extracellular space] + proton [extracellular space] → Glycylleucine [cytosol] + proton [cytosol] | several | - | SAG0300_RS118095 or (SAG0300_RS118085 or SAG0300_RS110565) or (SAG0300_RS110560 or SAG0300_RS118090) or SAG0300_RS118075 | -
Glycyl-L-methionine transport via ABC system | ATP [cytosol] + Glycyl-L-methionine [extracellular space] + Water [cytosol] → ADP [cytosol] + Glycyl-L-methionine [cytosol] + proton [cytosol] + hydrogenphosphate [cytosol] | several | - | SAG0300_RS118095 or (SAG0300_RS110565 or SAG0300_RS118085) or (SAG0300_RS118090 or SAG0300_RS110560) or SAG0300_RS118075 | -
Glycyl-L-phenylalanine transport via ABC system | ATP [cytosol] + Glycylphenylalanine [extracellular space] + Water [cytosol] → ADP [cytosol] + Glycylphenylalanine [cytosol] + proton [cytosol] + hydrogenphosphate [cytosol] | several | - | SAG0300_RS118095 or (SAG0300_RS118085 or SAG0300_RS110565) or (SAG0300_RS110560 or SAG0300_RS118090) or SAG0300_RS118075 | -
Glycyl-L-proline transport via ABC system | ATP [cytosol] + Glycylproline [extracellular space] + Water [cytosol] → ADP [cytosol] + Glycylproline [cytosol] + proton [cytosol] + hydrogenphosphate [cytosol] | several | - | SAG0300_RS118095 or (SAG0300_RS110565 or SAG0300_RS118085) or (SAG0300_RS110560 or SAG0300_RS118090) or SAG0300_RS118075 | -
Glycyl-L-tyrosine transport via ABC system | ATP [cytosol] + Glycyl-L-tyrosine [extracellular space] + Water [cytosol] → ADP [cytosol] + Glycyl-L-tyrosine [cytosol] + proton [cytosol] + hydrogenphosphate [cytosol] | several | - | SAG0300_RS118095 or (SAG0300_RS110565 or SAG0300_RS118085) or (SAG0300_RS118090 or SAG0300_RS110560) or SAG0300_RS118075 | -
transport of D-Glucuronate Gemfibrozil 1-O-Beta-Glucuronide | Gemfibrozil 1-O-Beta-Glucuronide [extracellular space] → Gemfibrozil 1-O-Beta-Glucuronide [cytosol] | several | - | 1154891.3.815_58.peg or 1154891.3.816_58.peg | -
transport of D-Glucuronate M3 Glucuronide | M3 Glucuronide [extracellular space] → M3 Glucuronide [cytosol] | several | - | 1154891.3.815_58.peg or 1154891.3.816_58.peg | -
beta-glucuronidase reaction product export Gemfibrozil M3 (Benzoic Acid Metabolite) | Gemfibrozil M3 (Benzoic Acid Metabolite) [cytosol] → Gemfibrozil M3 (Benzoic Acid Metabolite) [extracellular space] | several | - | - | -
transport of D-Glucuronate M2 Glucuronide | M2 Glucuronide [extracellular space] → M2 Glucuronide [cytosol] | several | - | 1154891.3.815_58.peg or 1154891.3.816_58.peg | -
beta-glucuronidase reaction product export Gemfibrozil M2 (Benzyl Alcohol Metabolite) | Gemfibrozil M2 (Benzyl Alcohol Metabolite) [cytosol] → Gemfibrozil M2 (Benzyl Alcohol Metabolite) [extracellular space] | several | - | - | -
transport of D-Glucuronate M1 Glucuronide | M1 Glucuronide [extracellular space] → M1 Glucuronide [cytosol] | several | - | 1154891.3.815_58.peg or 1154891.3.816_58.peg | -
beta-glucuronidase reaction product export Gemfibrozil M1 (4-Ring Hydroxylated Metabolite) | Gemfibrozil M1 (4-Ring Hydroxylated Metabolite) [cytosol] → Gemfibrozil M1 (4-Ring Hydroxylated Metabolite) [extracellular space] | several | - | - | -
beta-glucuronidase reaction product export Gemfibrozil | Gemfibrozil [cytosol] → Gemfibrozil [extracellular space] | several | - | - | -
transport of D-Glucuronate glucuronide-thiomethyl-acetaminophen conjugate | glucuronide-thiomethyl-acetaminophen conjugate [extracellular space] → glucuronide-thiomethyl-acetaminophen conjugate [cytosol] | several | - | 1154891.3.815_58.peg or 1154891.3.816_58.peg | -
H2O Transport via Diffusion | Water [extracellular space] ⇌ Water [cytosol] | several | - | - | -
Heme transport via ABC system | ATP [cytosol] + Water [cytosol] + Protoheme [extracellular space] → ADP [cytosol] + proton [cytosol] + Protoheme [cytosol] + hydrogenphosphate [cytosol] | several | 3.6.3.41 | - | -
Transport of L-Histidine by Y+ Transporter | L-histidine [cytosol] ⇌ L-histidine [extracellular space] | several | - | 1154891.3.1910_16.peg | -
Hydroxymethylpyrimidine transport via ABC | 4-Amino-5-hydroxymethyl-2-methylpyrimidine [extracellular space] + ATP [cytosol] + Water [cytosol] → 4-Amino-5-hydroxymethyl-2-methylpyrimidine [cytosol] + ADP [cytosol] + proton [cytosol] + hydrogenphosphate [cytosol] | several | - | 1154891.3.954_26.peg or 1154891.3.955_29.peg or 1154891.3.956_28.peg | -
transport of D-Glucuronate Hesperetin 3 7-Diglucuronide | Hesperetin 3,7-Diglucuronide [extracellular space] → Hesperetin 3,7-Diglucuronide [cytosol] | several | - | 1154891.3.815_58.peg or 1154891.3.816_58.peg | -
transport of D-Glucuronate Hesperetin 3-O-Glucuronide 7-Sulfate | Hesperetin 3-O-Glucuronide 7-Sulfate [extracellular space] → Hesperetin 3-O-Glucuronide 7-Sulfate [cytosol] | several | - | 1154891.3.815_58.peg or 1154891.3.816_58.peg | -
beta-glucuronidase reaction product export Hesperetin 3-O-Sulfate | Hesperetin 3-O-Sulfate [cytosol] → Hesperetin 3-O-Sulfate [extracellular space] | several | - | - | -
transport of D-Glucuronate Hesperetin 7-O-Glucuronide 3-Sulfate | Hesperetin 7-O-Glucuronide 3-Sulfate [extracellular space] → Hesperetin 7-O-Glucuronide 3-Sulfate [cytosol] | several | - | 1154891.3.815_58.peg or 1154891.3.816_58.peg | -
beta-glucuronidase reaction product export Hesperetin 7-O-Sulfate | Hesperetin 7-O-Sulfate [cytosol] → Hesperetin 7-O-Sulfate [extracellular space] | several | - | - | -
beta-glucuronidase reaction product export Hesperetin | Hesperetin [cytosol] → Hesperetin [extracellular space] | several | - | - | -
transport of D-Glucuronate ibuprofen acyl glucuronide | ibuprofen acyl glucuronide [extracellular space] → ibuprofen acyl glucuronide [cytosol] | several | - | 1154891.3.815_58.peg or 1154891.3.816_58.peg | -
beta-glucuronidase reaction product export ibuprofen-S | ibuprofen-S [cytosol] → ibuprofen-S [extracellular space] | several | - | - | -
L-isoleucine transport via ABC system | ATP [cytosol] + Water [cytosol] + L-isoleucine [extracellular space] → ADP [cytosol] + proton [cytosol] + L-isoleucine [cytosol] + hydrogenphosphate [cytosol] | several | - | 1154891.3.1821_22.peg or 1154891.3.1822_23.peg or 1154891.3.1823_26.peg or 1154891.3.1824_25.peg or 1154891.3.1825_24.peg | -
Transport of L-Isoleucine  via Diffusion | L-isoleucine [extracellular space] ⇌ L-isoleucine [cytosol] | several | - | 1154891.3.1644_29.peg | -
L isoleucine transport in via proton symport | proton [extracellular space] + L-isoleucine [extracellular space] → proton [cytosol] + L-isoleucine [cytosol] | several | - | SAG0300_RS110730 or SAG0300_RS111095 | -
Transport of L-Isoleucine  via Sodium Symport | L-isoleucine [extracellular space] + Sodium [extracellular space] → L-isoleucine [cytosol] + Sodium [cytosol] | several | - | 1154891.3.1770_27.peg | -
transport of D-Glucuronate Indomethacin Glucuronide | Indomethacin Glucuronide [extracellular space] → Indomethacin Glucuronide [cytosol] | several | - | 1154891.3.815_58.peg or 1154891.3.816_58.peg | -
beta-glucuronidase reaction product export Indomethacin | Indomethacin [cytosol] → Indomethacin [extracellular space] | several | - | - | -
transport of D-Glucuronate Indanyl Glucuronide M1 | Indanyl Glucuronide M1 [extracellular space] → Indanyl Glucuronide M1 [cytosol] | several | - | 1154891.3.815_58.peg or 1154891.3.816_58.peg | -
beta-glucuronidase reaction product export Indinavir | Indinavir [cytosol] → Indinavir [extracellular space] | several | - | - | -
transport of D-Glucuronate Isosorbide 5-Mononitrate 2-Beta-D-Glucuronide | Isosorbide 5-Mononitrate 2-Beta-D-Glucuronide [extracellular space] → Isosorbide 5-Mononitrate 2-Beta-D-Glucuronide [cytosol] | several | - | 1154891.3.815_58.peg or 1154891.3.816_58.peg | -
beta-glucuronidase reaction product export Isosorbide 5-Mononitrate | Isosorbide 5-Mononitrate [cytosol] → Isosorbide 5-Mononitrate [extracellular space] | several | - | - | -
transport of D-Glucuronate Ketoprofen Glucuronide | Ketoprofen Glucuronide [extracellular space] → Ketoprofen Glucuronide [cytosol] | several | - | 1154891.3.815_58.peg or 1154891.3.816_58.peg | -
beta-glucuronidase reaction product export Ketoprofen (2-(3-Benzoylphenyl)Propionic Acid) | Ketoprofen (2-(3-Benzoylphenyl)Propionic Acid) [cytosol] → Ketoprofen (2-(3-Benzoylphenyl)Propionic Acid) [extracellular space] | several | - | - | -
L-leucine transport via ABC system | ATP [cytosol] + Water [cytosol] + L-leucine [extracellular space] → ADP [cytosol] + proton [cytosol] + L-leucine [cytosol] + hydrogenphosphate [cytosol] | several | - | 1154891.3.1821_22.peg or 1154891.3.1822_23.peg or 1154891.3.1823_26.peg or 1154891.3.1824_25.peg or 1154891.3.1825_24.peg | -
L-leucine reversible transport via proton symport | proton [extracellular space] + L-leucine [extracellular space] ⇌ proton [cytosol] + L-leucine [cytosol] | several | - | SAG0300_RS111095 or SAG0300_RS110730 | -
Transport of L-Leucine via Sodium Symport | L-leucine [extracellular space] + Sodium [extracellular space] → L-leucine [cytosol] + Sodium [cytosol] | several | - | 1154891.3.1770_27.peg | -
beta-glucuronidase reaction product export Losartan-E3174/ losartan-M6 | Losartan-E3174/ losartan-M6 [cytosol] → Losartan-E3174/ losartan-M6 [extracellular space] | several | - | - | -
transport of D-Glucuronate Losartan-N1-glucuronide | Losartan-N1-glucuronide [extracellular space] → Losartan-N1-glucuronide [cytosol] | several | - | 1154891.3.815_58.peg or 1154891.3.816_58.peg | -
transport of D-Glucuronate Losartan-M4 (glucuronide derivative) | Losartan-M4 (glucuronide derivative) [extracellular space] → Losartan-M4 (glucuronide derivative) [cytosol] | several | - | 1154891.3.815_58.peg or 1154891.3.816_58.peg | -
transport of D-Glucuronate Losartan-N2-glucuronide / Losartan-M7 | Losartan-N2-glucuronide / Losartan-M7 [extracellular space] → Losartan-N2-glucuronide / Losartan-M7 [cytosol] | several | - | 1154891.3.815_58.peg or 1154891.3.816_58.peg | -
beta-glucuronidase reaction product export Losartan | Losartan [cytosol] → Losartan [extracellular space] | several | - | - | -
L-lysine reversible transport via proton symport | proton [extracellular space] + L-lysine [extracellular space] ⇌ proton [cytosol] + L-lysine [cytosol] | several | - | 1154891.3.334_25.peg | -
L-Lactate Reversible Transport via Proton Symport | proton [extracellular space] + L-lactate [extracellular space] ⇌ proton [cytosol] + L-lactate [cytosol] | several | - | - | -
maltohexaose transport via ABC system | ATP [cytosol] + Water [cytosol] + Maltohexaose [extracellular space] → ADP [cytosol] + proton [cytosol] + Maltohexaose [cytosol] + hydrogenphosphate [cytosol] | several | - | SAG0300_RS110245 or SAG0300_RS110250 or SAG0300_RS110240 | -
Maltotriose transport via ABC system | ATP [cytosol] + Water [cytosol] + maltotriose [extracellular space] → ADP [cytosol] + proton [cytosol] + maltotriose [cytosol] + hydrogenphosphate [cytosol] | several | 3.6.3 | SAG0300_RS110240 and SAG0300_RS110250 and unknown gene and SAG0300_RS110245 | -
maltose transport via ABC system | ATP [cytosol] + Water [cytosol] + Maltose [extracellular space] → ADP [cytosol] + proton [cytosol] + Maltose [cytosol] + hydrogenphosphate [cytosol] | several | 3.6.3.19 | SAG0300_RS112285 or (SAG0300_RS110240 and SAG0300_RS110250 and SAG0300_RS110245) | -
maltose transport via PEP:Pyr PTS | Maltose [extracellular space] + Phosphoenolpyruvate [cytosol] → Maltose 6-phosphate [cytosol] + Pyruvate [cytosol] | several | - | unknown gene and SAG0300_RS112125 and SAG0300_RS115060 and SAG0300_RS112125 | -
D-mannose transport via PEP:Pyr PTS | D-Mannose [extracellular space] + Phosphoenolpyruvate [cytosol] → D-Mannose 6-phosphate [cytosol] + Pyruvate [cytosol] | several | - | (SAG0300_RS117000 or SAG0300_RS112175) or (SAG0300_RS115060 and SAG0300_RS116990 and SAG0300_RS116995 and unknown gene and SAG0300_RS116990) | -
transport of D-Glucuronate Midazolam-glucuronide | Midazolam-Glucuronide [extracellular space] → Midazolam-Glucuronide [cytosol] | several | - | 1154891.3.815_58.peg or 1154891.3.816_58.peg | -
transport of D-Glucuronate Midazolam Glucuronide | Midazolam Glucuronide [extracellular space] → Midazolam Glucuronide [cytosol] | several | - | 1154891.3.815_58.peg or 1154891.3.816_58.peg | -
beta-glucuronidase reaction product export Midazolam | Midazolam [cytosol] → Midazolam [extracellular space] | several | - | - | -
L-methionyl-L-alanine transport via ABC system | ATP [cytosol] + Water [cytosol] + L-methionyl-L-alanine [extracellular space] → ADP [cytosol] + proton [cytosol] + L-methionyl-L-alanine [cytosol] + hydrogenphosphate [cytosol] | several | - | SAG0300_RS118095 or (SAG0300_RS118085 or SAG0300_RS110565) or (SAG0300_RS118090 or SAG0300_RS110560) or SAG0300_RS118075 | -
D-methionine transport via ABC system | ATP [cytosol] + Water [cytosol] + D-Methionine [extracellular space] → ADP [cytosol] + proton [cytosol] + D-Methionine [cytosol] + hydrogenphosphate [cytosol] | several | - | (SAG0300_RS115275 or SAG0300_RS111120 or SAG0300_RS114380) and unknown gene and (SAG0300_RS115280 or SAG0300_RS111105) | -
L-methionine S-oxide transport via ABC system | ATP [cytosol] + Water [cytosol] + L-Methionine Sulfoxide [extracellular space] → ADP [cytosol] + proton [cytosol] + L-Methionine Sulfoxide [cytosol] + hydrogenphosphate [cytosol] | several | - | (SAG0300_RS111105 or SAG0300_RS115280) and unknown gene and (SAG0300_RS114380 or SAG0300_RS111120 or SAG0300_RS115275) | -
L-methionine R-oxide transport via ABC system | ATP [cytosol] + Water [cytosol] + L-methionine-R-sulfoxide [extracellular space] → ADP [cytosol] + proton [cytosol] + L-methionine-R-sulfoxide [cytosol] + hydrogenphosphate [cytosol] | several | - | unknown gene and (SAG0300_RS111120 or SAG0300_RS115275 or SAG0300_RS114380) and (SAG0300_RS111105 or SAG0300_RS115280) | -
L-methionine transport via ABC system | ATP [cytosol] + Water [cytosol] + L-methionine [extracellular space] → ADP [cytosol] + proton [cytosol] + L-methionine [cytosol] + hydrogenphosphate [cytosol] | several | - | 1154891.3.1081_25.peg or 1154891.3.1330_23.peg or 1154891.3.1772_26.peg or 1154891.3.1773_27.peg or 1154891.3.1774_28.peg or 1154891.3.393_23.peg or 1154891.3.893_23.peg or 1154891.3.894_24.peg or 1154891.3.895_25.peg | -
transport of D-Glucuronate Misonidazole Glucuronide | Misonidazole Glucuronide [extracellular space] → Misonidazole Glucuronide [cytosol] | several | - | 1154891.3.815_58.peg or 1154891.3.816_58.peg | -
beta-glucuronidase reaction product export Misonidazole | Misonidazole [cytosol] → Misonidazole [extracellular space] | several | - | - | -
Menaquinone secretion (menaquinone 7) | Menaquinone 7 [extracellular space] → Menaquinone 7 [cytosol] | several | - | - | -
mannitol transport via PEP:Pyr PTS | D-Mannitol [extracellular space] + Phosphoenolpyruvate [cytosol] → D-Mannitol 1-phosphate [cytosol] + Pyruvate [cytosol] | several | - | unknown genes and SAG0300_RS115060 | -
manganese transport via ABC system | ATP [cytosol] + Water [cytosol] + Mn2+ [extracellular space] → ADP [cytosol] + proton [cytosol] + Mn2+ [cytosol] + hydrogenphosphate [cytosol] | several | 3.6.3.35 | unknown gene and SAG0300_RS110635 and SAG0300_RS110625 and SAG0300_RS110630 | -
manganese transport in via proton symport | proton [extracellular space] + Mn2+ [extracellular space] → proton [cytosol] + Mn2+ [cytosol] | several | - | SAG0300_RS115425 or SAG0300_RS111820 | -
transport of D-Glucuronate Morphine 3-Glucuronide | Morphine 3-Glucuronide [extracellular space] → Morphine 3-Glucuronide [cytosol] | several | - | 1154891.3.815_58.peg or 1154891.3.816_58.peg | -
transport of D-Glucuronate Morphine 6-Glucuronide | Morphine 6-Glucuronide [extracellular space] → Morphine 6-Glucuronide [cytosol] | several | - | 1154891.3.815_58.peg or 1154891.3.816_58.peg | -
beta-glucuronidase reaction product export Morphine | Morphine [cytosol] → Morphine [extracellular space] | several | - | - | -
transport of D-Glucuronate Metronidazole Beta-D-Glucuronide | Metronidazole Beta-D-Glucuronide [extracellular space] → Metronidazole Beta-D-Glucuronide [cytosol] | several | - | 1154891.3.815_58.peg or 1154891.3.816_58.peg | -
beta-glucuronidase reaction product export Metronidazole | Metronidazole [cytosol] → Metronidazole [extracellular space] | several | - | - | -
Nicotinic acid transport in via ABC transporter | ATP [cytosol] + Water [cytosol] + Nicotinate [extracellular space] → ADP [cytosol] + proton [cytosol] + Nicotinate [cytosol] + hydrogenphosphate [cytosol] | several | - | 1154891.3.1802.peg | -
Sodium Proton Antiporter (H:Na Is 1:1) | proton [extracellular space] + Sodium [cytosol] ⇌ proton [cytosol] + Sodium [extracellular space] | several | - | (SAG0300_RS112465 or SAG0300_RS114515) or ((SAG0300_RS114515 or SAG0300_RS112465) and unknown gene) | -
Transport of Ammonium ion | Ammonium [extracellular space] ⇌ Ammonium [cytosol] | several | 3.2.1.18 | - | -
transport of D-Glucuronate Nisoldipine (M5) Glucuronide | Nisoldipine (M5) Glucuronide [extracellular space] → Nisoldipine (M5) Glucuronide [cytosol] | several | - | 1154891.3.815_58.peg or 1154891.3.816_58.peg | -
beta-glucuronidase reaction product export Nisoldipine (M5) | Nisoldipine (M5) [cytosol] → Nisoldipine (M5) [extracellular space] | several | - | - | -
transport of D-Glucuronate Norverapamil Glucuronide | Norverapamil Glucuronide [extracellular space] → Norverapamil Glucuronide [cytosol] | several | - | 1154891.3.815_58.peg or 1154891.3.816_58.peg | -
beta-glucuronidase reaction product export Norverapamil | Norverapamil [cytosol] → Norverapamil [extracellular space] | several | - | - | -